Path2Models BMID000000141365: Tryptophan metabolism
Organism: Marinomonas posidonica (strain CECT 7376 / NCIMB 14433 / IVIA-Po-181)
10 reactions and 14 genes.
The model assigns no subsystems; reactions are grouped by the KEGG pathway of their KEGG reaction, so a group may be only a fragment of its pathway. Arrows are two-way because the pipeline did not curate directions.

reaction | equation | compartment | EC | gene rule | PMID
MNXR1863_i: (S)-3-Hydroxybutanoyl-CoA hydro-lyase | H2O + crotonoyl-CoA(4-) <=> (S)-3-hydroxybutanoyl-CoA(4-) | intracellular | 4.2.1.-, 4.2.1.116, 4.2.1.17, 4.2.1.55 | Mar181_0638 or Mar181_2192 or MetaCyc_GI6N_652_MONOMER or MetaCyc_GI6N_1076_MONOMER or MetaCyc_GI6N_2273_MONOMER or MetaCyc_GI6N_2458_MONOMER | -
MNXR2899_i: (S)-3-Hydroxybutanoyl-CoA:NAD+ oxidoreductase | H(+) + NADH(2-) + acetoacetyl-CoA(4-) <=> (S)-3-hydroxybutanoyl-CoA(4-) + NAD(+) | intracellular | 1.1.1.157, 1.1.1.211, 1.1.1.35 | Mar181_2192 | -
MNXR103_i: 2-oxoadipate dehydrogenase complex | CoA + 2-oxoadipate(2-) + NAD(+) <=> NADH(2-) + CO(2) + glutaryl-CoA(5-) | intracellular | 1.2.1.52, 1.2.4.2, 1.8.1.4, 2.3.1.61 | Mar181_1268 | -
MNXR7538_i: L-tryptophan:oxygen 2-oxidoreductase (decarboxylating) | dioxygen + L-tryptophan zwitterion <=> CO(2) + H2O + indole-3-acetamide | intracellular | 1.13.12.3 | - | -
MNXR55042_i: Indole-3-acetamide amidohydrolase | H2O + indole-3-acetamide <=> NH4(+) + indole-3-acetate | intracellular | 3.5.1.4 | MetaCyc_GI6N_3479_MONOMER or MetaCyc_GI6N_2063_MONOMER or MetaCyc_GI6N_3198_MONOMER | -
MNXR3912_i: 3-Indoleacetonitrile aminohydrolase | H(+) + indole-3-acetonitrile + 2 H2O <=> H(+) + NH4(+) + indole-3-acetate | intracellular | 3.5.5.1 | MetaCyc_GI6N_537_MONOMER or MetaCyc_GI6N_2055_MONOMER | -
MNXR15529_i: Indole-3-acetamide hydro-lyase | indole-3-acetamide <=> indole-3-acetonitrile + H2O | intracellular | 4.2.1.84 | - | -
MNXR341_i: Acetyl-CoA:acetyl-CoA C-acetyltransferase | CoA + acetoacetyl-CoA(4-) <=> 2 acetyl-CoA(4-) | intracellular | 2.3.1.16, 2.3.1.9 | Mar181_1011 | -
MNXR46091_i: R02670 | 2 H(+) + 2 hydrogen peroxide + 2 superoxide + Cinnavalininate <=> 2 3-hydroxyanthranilate + 4 dioxygen | intracellular | 1.11.1.21, 1.11.1.6 | Mar181_2186 | -
MNXR4558_i: R04293 | H2O + quinolinate(2-) <=> cis,cis-2-amino-3-(3-oxoprop-1-enyl)but-2-enedioate | intracellular | - | - | -

Genes: Mar181_2192, Mar181_0638, MetaCyc_GI6N_652_MONOMER, MetaCyc_GI6N_1076_MONOMER, MetaCyc_GI6N_2273_MONOMER, MetaCyc_GI6N_2458_MONOMER, Mar181_1011, Mar181_1268, Mar181_2186, MetaCyc_GI6N_3479_MONOMER, MetaCyc_GI6N_2063_MONOMER, MetaCyc_GI6N_3198_MONOMER, MetaCyc_GI6N_537_MONOMER, MetaCyc_GI6N_2055_MONOMER